# Metabolic pathways - Mycobacterium tuberculosis EAI5/NITR206 (part 8 of 8)
KEGG pathway mtue01100
Organism: Mycobacterium tuberculosis EAI5/NITR206 (Prokaryotes > Bacteria > Actinomycetota > Mycobacterium)
The steps and any description are KEGG's general ones. This genome's genes are matched to them by orthology.

[Further reactions]
  1,2-Diacyl-sn-glycerol <=> Phosphatidate. ATP + 1,2-Diacyl-sn-glycerol <=> ADP + Phosphatidate (R02240, EC 2.7.1.107). Catalysed by diacylglycerol kinase (ATP): J114_12080.
  N-Acetyl-D-glucosamine 6-phosphate <=> D-Glucosamine 6-phosphate. N-Acetyl-D-glucosamine 6-phosphate + H2O <=> D-Glucosamine 6-phosphate + Acetate (R02059, EC 3.5.1.25). Catalysed by N-acetylglucosamine-6-phosphate deacetylase: J114_17860.
  cis-4-Hydroxy-D-proline <=> 1-Pyrroline-4-hydroxy-2-carboxylate. cis-4-Hydroxy-D-proline + Oxygen <=> 1-Pyrroline-4-hydroxy-2-carboxylate + Hydrogen peroxide (R04221, EC 1.4.3.3). Catalysed by D-amino-acid oxidase: J114_10155.
  CDP-diacylglycerol <=> Phosphatidylglycerophosphate. CDP-diacylglycerol + sn-Glycerol 3-phosphate <=> CMP + Phosphatidylglycerophosphate (R01801, EC 2.7.8.5). Catalysed by CDP-diacylglycerol---glycerol-3-phosphate 3-phosphatidyltransferase: J114_14655.
  CDP-diacylglycerol + Phosphatidylglycerol <=> Cardiolipin. Phosphatidylglycerol + CDP-diacylglycerol <=> Cardiolipin + CMP (R02030, EC 2.7.8.41). Catalysed by cardiolipin synthase (CMP-forming): J114_09725.
  D-Glucose 6-phosphate <=> D-Glucose. ATP + D-Glucose <=> ADP + D-Glucose 6-phosphate (R00299, EC 2.7.1.2). Catalysed by glucokinase: J114_03475.
  D-Glucose 6-phosphate <=> D-Fructose 6-phosphate (R00771, EC 5.3.1.9). Catalysed by glucose-6-phosphate isomerase: pgi.
  D-Glucose 6-phosphate <=> 1D-myo-Inositol 3-phosphate (R07324, EC 5.5.1.4). Catalysed by myo-inositol-1-phosphate synthase: J114_00255.
  D-Ornithine <=> 5-Amino-2-oxopentanoic acid. D-Ornithine + H2O + Oxygen <=> 5-Amino-2-oxopentanoic acid + Ammonia + Hydrogen peroxide (R02457, EC 1.4.3.3). Catalysed by D-amino-acid oxidase: J114_10155.
  Glutathione <=> Cys-Gly. Glutathione + H2O <=> Cys-Gly + L-Glutamate (R00494, EC 3.4.19.13). Catalysed by gamma-glutamyltranspeptidase / glutathione hydrolase: J114_04125, J114_12825.
  Cys-Gly <=> Glycine + L-Cysteine. Cys-Gly + H2O <=> L-Cysteine + Glycine (R00899, EC 3.4.11.1, 3.4.11.2). Catalysed by leucyl aminopeptidase: J114_11850; aminopeptidase N: J114_13210.
  Glutathione <=> (5-L-Glutamyl)-L-amino acid. Glutathione + L-Amino acid <=> Cys-Gly + (5-L-Glutamyl)-L-amino acid (R01262, EC 2.3.2.2). Catalysed by gamma-glutamyltranspeptidase / glutathione hydrolase: J114_04125, J114_12825.
  R-S-Glutathione <=> R-S-Cysteinylglycine. R-S-Glutathione + H2O <=> R-S-Cysteinylglycine + L-Glutamate (R03916, EC 2.3.2.2). Catalysed by gamma-glutamyltranspeptidase / glutathione hydrolase: J114_04125, J114_12825.
  R-S-Cysteinylglycine <=> S-Substituted L-cysteine. R-S-Cysteinylglycine + H2O <=> S-Substituted L-cysteine + Glycine (R04951, EC 3.4.11.1, 3.4.11.2). Catalysed by leucyl aminopeptidase: J114_11850; aminopeptidase N: J114_13210.
  L-Fuculose 1-phosphate <=> Glycerone phosphate. L-Fuculose 1-phosphate <=> Glycerone phosphate + (S)-Lactaldehyde (R02262, EC 4.1.2.17). Catalysed by L-fuculose-phosphate aldolase: J114_03875.
  Nitroalkane <=> Nitrite. Ethylnitronate + Oxygen + Reduced FMN <=> Acetaldehyde + Nitrite + FMN + H2O (R00025, EC 1.13.12.16). Catalysed by nitronate monooxygenase: J114_00130, J114_14835.
  Peptide <=> L-Proline. Peptide + H2O <=> L-Proline + Peptide (R00135, EC 3.4.11.5). Catalysed by proline iminopeptidase: J114_04475.
  L-Asparagine <=> L-Aspartate. L-Asparagine + H2O <=> L-Aspartate + Ammonia (R00485, EC 3.5.1.1). Catalysed by L-asparaginase: J114_08260.
  L-Asparagine <=> L-Aspartate. ATP + L-Aspartate + L-Glutamine + H2O <=> AMP + Diphosphate + L-Asparagine + L-Glutamate (R00578, EC 6.3.5.4). Catalysed by asparagine synthase (glutamine-hydrolysing): J114_11790.
  ITP <=> IMP. ITP + H2O <=> IMP + Diphosphate (R00720, EC 3.6.1.66). Catalysed by XTP/dITP diphosphohydrolase: J114_07210; nucleoside triphosphate diphosphatase: J114_05490.
  ITP <=> IDP. ATP + IDP <=> ADP + ITP (R00722, EC 2.7.4.6). Catalysed by nucleoside-diphosphate kinase: ndk.
  Ethanol <=> Acetaldehyde. Ethanol + NADP+ <=> Acetaldehyde + NADPH + H+ (R00746, EC 1.1.1.2). Catalysed by alcohol dehydrogenase (NADP+): J114_16285.
  Ethanol <=> Acetaldehyde. Ethanol + NAD+ <=> Acetaldehyde + NADH + H+ (R00754, EC 1.1.1.1). Catalysed by alcohol dehydrogenase: J114_08220; S-(hydroxymethyl)glutathione dehydrogenase / alcohol dehydrogenase: J114_04065; alcohol dehydrogenase, propanol-preferring: J114_09925.
  D-Ribose <=> D-Ribose 5-phosphate. ATP + D-Ribose <=> ADP + D-Ribose 5-phosphate (R01051, EC 2.7.1.15). Catalysed by ribokinase: J114_13065.
  Butanal <=> Butanoyl-CoA. Butanal + CoA + NAD+ <=> Butanoyl-CoA + NADH + H+ (R01172, EC 1.2.1.10). Catalysed by acetaldehyde dehydrogenase: J114_18905.
  O-Acetyl-L-homoserine <=> L-Homocysteine. O-Acetyl-L-homoserine + Hydrogen sulfide <=> L-Homocysteine + Acetate (R01287, EC 2.5.1.49). Catalysed by O-acetylhomoserine (thiol)-lyase: J114_17900.
  Cob(I)alamin <=> Cobamide coenzyme. ATP + Cob(I)alamin <=> Triphosphate + Cobamide coenzyme (R01492, EC 2.5.1.17). Catalysed by cob(I)alamin adenosyltransferase: J114_07075; cob(I)alamin adenosyltransferase: J114_15190.
  Pyridoxal <=> Pyridoxamine. Pyridoxamine + H2O + Oxygen <=> Pyridoxal + Ammonia + Hydrogen peroxide (R01710, EC 1.4.3.5). Catalysed by pyridoxamine 5'-phosphate oxidase: J114_13945.
  Pyridoxal <=> Pyridoxine. Pyridoxine + Oxygen <=> Pyridoxal + Hydrogen peroxide (R01711, EC 1.4.3.5). Catalysed by pyridoxamine 5'-phosphate oxidase: J114_13945.
  (R)-S-Lactoylglutathione <=> (R)-Lactate. (R)-S-Lactoylglutathione + H2O <=> Glutathione + (R)-Lactate (R01736, EC 3.1.2.6). Catalysed by hydroxyacylglutathione hydrolase: J114_13810.
  O-Acetyl-L-homoserine <=> L-Homoserine. Acetyl-CoA + L-Homoserine <=> CoA + O-Acetyl-L-homoserine (R01776, EC 2.3.1.31). Catalysed by homoserine O-acetyltransferase/O-succinyltransferase: metX.
  O-Acetyl-L-homoserine <=> L-Homocysteine. O-Acetyl-L-homoserine + Thiosulfate + Thioredoxin + H+ <=> L-Homocysteine + Sulfite + Thioredoxin disulfide + Acetate (R02026). Catalysed by cystathionine gamma-synthase: J114_05825; O-acetylhomoserine (thiol)-lyase: J114_17900.
  Imidazole-4-acetaldehyde <=> Imidazole-4-acetate. Imidazole-4-acetaldehyde + NAD+ + H2O <=> Imidazole-4-acetate + NADH + H+ (R04065, EC 1.2.1.3). Catalysed by aldehyde dehydrogenase (NAD+): J114_00810, J114_01225, J114_04100.
  N-Methylhistamine <=> Methylimidazole acetaldehyde. N-Methylhistamine + H2O + Oxygen <=> Methylimidazole acetaldehyde + Ammonia + Hydrogen peroxide (R04674, EC 1.4.3.4). Catalysed by monoamine oxidase: J114_16965.
  Nicotinamide D-ribonucleotide <=> NAD+. NAD+ + H2O <=> AMP + Nicotinamide D-ribonucleotide (R00103, EC 3.6.1.22, 3.6.1.9). Catalysed by NAD+ diphosphatase: nudC; nucleoside triphosphate diphosphatase: J114_05490.
  Nicotinamide D-ribonucleotide <=> NAD+. ATP + Nicotinamide D-ribonucleotide <=> Diphosphate + NAD+ (R00137, EC 2.7.7.1, 2.7.7.18). Catalysed by nicotinate-nucleotide adenylyltransferase: nadD; HTH-type transcriptional regulator, transcriptional repressor of NAD biosynthesis genes: J114_01165.
  Nicotinamide-beta-riboside <=> Nicotinamide D-ribonucleotide. ATP + Nicotinamide-beta-riboside <=> ADP + Nicotinamide D-ribonucleotide (R02324, EC 2.7.1.22). Catalysed by HTH-type transcriptional regulator, transcriptional repressor of NAD biosynthesis genes: J114_01165.
  Deoxycytidine <=> Deoxyuridine. Deoxycytidine + H2O <=> Deoxyuridine + Ammonia (R02485, EC 3.5.4.5). Catalysed by cytidine deaminase: J114_17780.
  Deoxyuridine <=> Uracil. Deoxyuridine + Orthophosphate <=> Uracil + 2-Deoxy-D-ribose 1-phosphate (R02484, EC 2.4.2.4). Catalysed by thymidine phosphorylase: deoA.
  beta-D-Fructose 6-phosphate <=> alpha-D-Glucose 6-phosphate. alpha-D-Glucose 6-phosphate <=> beta-D-Fructose 6-phosphate (R02740, EC 5.3.1.9). Catalysed by glucose-6-phosphate isomerase: pgi.
  2-Deoxy-D-ribose 5-phosphate <=> D-Glyceraldehyde 3-phosphate. 2-Deoxy-D-ribose 5-phosphate <=> D-Glyceraldehyde 3-phosphate + Acetaldehyde (R01066, EC 4.1.2.4). Catalysed by deoxyribose-phosphate aldolase: J114_02545.
  2-Deoxy-D-ribose 5-phosphate <=> Deoxyribose. 2-Deoxy-D-ribose 5-phosphate + ADP <=> Deoxyribose + ATP (R02750, EC 2.7.1.15). Catalysed by ribokinase: J114_13065.
  3-Oxoacyl-[acyl-carrier protein] <=> (3R)-3-Hydroxyacyl-[acyl-carrier protein]. (3R)-3-Hydroxyacyl-[acyl-carrier protein] + NADP+ <=> 3-Oxoacyl-[acyl-carrier protein] + NADPH + H+ (R02767, EC 1.1.1.100). Catalysed by 3-oxoacyl-[acyl-carrier protein] reductase: fabG, J114_19035.
  UDP-N-acetylmuramoyl-L-alanine <=> UDP-N-acetylmuramoyl-L-alanyl-D-glutamate. ATP + UDP-N-acetylmuramoyl-L-alanine + D-Glutamate <=> ADP + Orthophosphate + UDP-N-acetylmuramoyl-L-alanyl-D-glutamate (R02783, EC 6.3.2.9). Catalysed by UDP-N-acetylmuramoylalanine--D-glutamate ligase: murD (J114_11555).
  UDP-N-acetylmuramoyl-L-alanyl-gamma-D-glutamyl-L-lysine <=> UDPMurNAc(oyl-L-Ala-D-gamma-Glu-L-Lys-D-Ala-D-Ala). ATP + UDP-N-acetylmuramoyl-L-alanyl-gamma-D-glutamyl-L-lysine + D-Alanyl-D-alanine <=> ADP + Orthophosphate + UDPMurNAc(oyl-L-Ala-D-gamma-Glu-L-Lys-D-Ala-D-Ala) (R04573, EC 6.3.2.10). Catalysed by UDP-N-acetylmuramoyl-tripeptide--D-alanyl-D-alanine ligase: J114_11565.
  UDPMurNAc(oyl-L-Ala-D-gamma-Glu-L-Lys-D-Ala-D-Ala) <=> MurAc(oyl-L-Ala-D-gamma-Glu-L-Lys-D-Ala-D-Ala)-diphospho-undecaprenol. UDPMurNAc(oyl-L-Ala-D-gamma-Glu-L-Lys-D-Ala-D-Ala) + di-trans,poly-cis-Undecaprenyl phosphate <=> UMP + MurAc(oyl-L-Ala-D-gamma-Glu-L-Lys-D-Ala-D-Ala)-diphospho-undecaprenol (R05629, EC 2.7.8.13). Catalysed by phospho-N-acetylmuramoyl-pentapeptide-transferase: mraY.
  MurAc(oyl-L-Ala-D-gamma-Glu-L-Lys-D-Ala-D-Ala)-diphospho-undecaprenol <=> Undecaprenyl-diphospho-N-acetylmuramoyl-(N-acetylglucosamine)-L-alanyl-gamma-D-glutamyl-L-lysyl-D-alanyl-D-alanine. MurAc(oyl-L-Ala-D-gamma-Glu-L-Lys-D-Ala-D-Ala)-diphospho-undecaprenol + UDP-N-acetyl-alpha-D-glucosamine <=> Undecaprenyl-diphospho-N-acetylmuramoyl-(N-acetylglucosamine)-L-alanyl-gamma-D-glutamyl-L-lysyl-D-alanyl-D-alanine + UDP (R05662, EC 2.4.1.227). Catalysed by UDP-N-acetylglucosamine--N-acetylmuramyl-(pentapeptide) pyrophosphoryl-undecaprenol N-acetylglucosamine transferase: murG.
  Undecaprenyl-diphospho-N-acetylmuramoyl-(N-acetylglucosamine)-L-alanyl-gamma-D-glutamyl-L-lysyl-D-alanyl-D-alanine <=> Undecaprenyl-diphospho-N-acetylmuramoyl-(N-acetylglucosamine)-L-alanyl-D-isoglutaminyl-L-lysyl-D-alanyl-D-alanine. ATP + Undecaprenyl-diphospho-N-acetylmuramoyl-(N-acetylglucosamine)-L-alanyl-gamma-D-glutamyl-L-lysyl-D-alanyl-D-alanine + Ammonia <=> ADP + Orthophosphate + Undecaprenyl-diphospho-N-acetylmuramoyl-(N-acetylglucosamine)-L-alanyl-D-isoglutaminyl-L-lysyl-D-alanyl-D-alanine (R05030, EC 6.3.5.13). Catalysed by lipid II isoglutaminyl synthase (glutamine-hydrolysing): J114_19830; lipid II isoglutaminyl synthase (glutamine-hydrolysing): J114_19825.
  XTP <=> Xanthosine 5'-phosphate. XTP + H2O <=> Xanthosine 5'-phosphate + Diphosphate (R02720, EC 3.6.1.66). Catalysed by XTP/dITP diphosphohydrolase: J114_07210.
  5-Hydroxyindoleacetaldehyde <=> Serotonin. Serotonin + H2O + Oxygen <=> 5-Hydroxyindoleacetaldehyde + Ammonia + Hydrogen peroxide (R02908, EC 1.4.3.4). Catalysed by monoamine oxidase: J114_16965.
  Pantetheine <=> Pantetheine 4'-phosphate. ATP + Pantetheine <=> ADP + Pantetheine 4'-phosphate (R02971, EC 2.7.1.33). Catalysed by type I pantothenate kinase: J114_05905; type III pantothenate kinase: J114_19245.
  UDP-N-acetylmuramoyl-L-alanine <=> UDP-N-acetylmuramate. ATP + UDP-N-acetylmuramate + L-Alanine <=> ADP + Orthophosphate + UDP-N-acetylmuramoyl-L-alanine (R03193, EC 6.3.2.8). Catalysed by UDP-N-acetylmuramate--alanine ligase: murC (J114_11540).
  O-Acetyl-L-homoserine <=> L-Cystathionine. O-Acetyl-L-homoserine + L-Cysteine <=> L-Cystathionine + Acetate (R03217, EC 2.5.1.48). Catalysed by cystathionine gamma-synthase: J114_05825.
  4-Trimethylammoniobutanal <=> 4-Trimethylammoniobutanoate. 4-Trimethylammoniobutanal + NAD+ + H2O <=> 4-Trimethylammoniobutanoate + NADH + H+ (R03283, EC 1.2.1.3). Catalysed by aldehyde dehydrogenase (NAD+): J114_00810, J114_01225, J114_04100.
  2-Carboxy-2,5-dihydro-5-oxofuran-2-acetate <=> 2-Oxo-2,3-dihydrofuran-5-acetate. 2-Carboxy-2,5-dihydro-5-oxofuran-2-acetate <=> 2-Oxo-2,3-dihydrofuran-5-acetate + CO2 (R03470, EC 4.1.1.44). Catalysed by 4-carboxymuconolactone decarboxylase: J114_04115.
  Carbamate <=> Carbamoyl phosphate. ATP + Carbamate <=> ADP + Carbamoyl phosphate (R01395, EC 6.3.5.5). Catalysed by carbamoyl-phosphate synthase large subunit: carB; carbamoyl-phosphate synthase small subunit: J114_07420.
  D-Allose 6-phosphate <=> D-Allulose 6-phosphate (R09030, EC 5.3.1.6). Catalysed by ribose 5-phosphate isomerase B: J114_13200.
  L-Selenocysteine <=> L-Alanine + Hydrogen selenide. L-Selenocysteine + Reduced acceptor <=> Hydrogen selenide + L-Alanine + Acceptor (R03599, EC 4.4.1.16). Catalysed by cysteine desulfurase / selenocysteine lyase: J114_07855.
  Aminoacetone <=> Methylglyoxal. Aminoacetone + H2O + Oxygen <=> Methylglyoxal + Ammonia + Hydrogen peroxide (R02529, EC 1.4.3.4). Catalysed by monoamine oxidase: J114_16965.
  Glutaminyl-tRNA <=> L-Glutamyl-tRNA(Gln). Glutaminyl-tRNA + L-Glutamate + Orthophosphate + ADP <=> L-Glutamyl-tRNA(Gln) + L-Glutamine + ATP + H2O (R03905, EC 6.3.5.7). Catalysed by aspartyl-tRNA(Asn)/glutamyl-tRNA(Gln) amidotransferase subunit A: gatA (J114_16090); aspartyl-tRNA(Asn)/glutamyl-tRNA(Gln) amidotransferase subunit B: gatB (J114_16080); aspartyl-tRNA(Asn)/glutamyl-tRNA(Gln) amidotransferase subunit C: gatC (J114_16095).
  3-Hydroxyisovaleryl-CoA <=> 3-Methylcrotonyl-CoA. 3-Hydroxyisovaleryl-CoA <=> 3-Methylcrotonyl-CoA + H2O (R04137, EC 4.2.1.17). Catalysed by enoyl-CoA hydratase: J114_05780, J114_07900, J114_13295, J114_16250; 3-hydroxyacyl-CoA dehydrogenase / enoyl-CoA hydratase / 3-hydroxybutyryl-CoA epimerase: J114_04585.
  (2S,3S)-3-Hydroxy-2-methylbutanoyl-CoA <=> 2-Methylacetoacetyl-CoA. (2S,3S)-3-Hydroxy-2-methylbutanoyl-CoA + NAD+ <=> 2-Methylacetoacetyl-CoA + NADH + H+ (R04203, EC 1.1.1.35). Catalysed by 3-hydroxyacyl-CoA dehydrogenase / enoyl-CoA hydratase / 3-hydroxybutyryl-CoA epimerase: J114_04585.
  (2S,3S)-3-Hydroxy-2-methylbutanoyl-CoA <=> 2-Methylbut-2-enoyl-CoA. (2S,3S)-3-Hydroxy-2-methylbutanoyl-CoA <=> 2-Methylbut-2-enoyl-CoA + H2O (R04204, EC 4.2.1.17). Catalysed by enoyl-CoA hydratase: J114_05780, J114_07900, J114_13295, J114_16250; 3-hydroxyacyl-CoA dehydrogenase / enoyl-CoA hydratase / 3-hydroxybutyryl-CoA epimerase: J114_04585.
  2-Methylbut-2-enoyl-CoA <=> (S)-2-Methylbutanoyl-CoA. (S)-2-Methylbutanoyl-CoA + Acceptor <=> 2-Methylbut-2-enoyl-CoA + Reduced acceptor (R03172, EC 1.3.8.5, 1.3.8.7). Catalysed by acyl-CoA dehydrogenase: J114_00720, J114_00855, J114_01265, J114_05250, J114_16805; short-chain 2-methylacyl-CoA dehydrogenase: J114_13370.
  O-1-Alk-1-enyl-2-acyl-sn-glycero-3-phosphoethanolamine <=> 1-Alkenyl-2-acylglycerol. O-1-Alk-1-enyl-2-acyl-sn-glycero-3-phosphoethanolamine + H2O <=> 1-Alkenyl-2-acylglycerol + Ethanolamine phosphate (R07381, EC 3.1.4.3). Catalysed by phospholipase C: J114_12590, J114_12595, J114_12600.
  Cortolone <=> Tetrahydrocortisone. Cortolone + NAD+ <=> Tetrahydrocortisone + NADH + H+ (R04831, EC 1.1.1.53). Catalysed by 3alpha(or 20beta)-hydroxysteroid dehydrogenase: J114_10710.
  Cortol <=> Urocortisol. Cortol + NAD+ <=> Urocortisol + NADH + H+ (R04834, EC 1.1.1.53). Catalysed by 3alpha(or 20beta)-hydroxysteroid dehydrogenase: J114_10710.
  Pregnanediol <=> Pregnanolone. Pregnanediol + NAD+ <=> Pregnanolone + NADH + H+ (R04847, EC 1.1.1.53). Catalysed by 3alpha(or 20beta)-hydroxysteroid dehydrogenase: J114_10710.
  Phenylpropanoate <=> cis-3-(Carboxy-ethyl)-3,5-cyclo-hexadiene-1,2-diol. Phenylpropanoate + Oxygen + NADH + H+ <=> cis-3-(Carboxy-ethyl)-3,5-cyclo-hexadiene-1,2-diol + NAD+ (R06782, EC 1.14.12.19). Catalysed by 3-phenylpropionate/trans-cinnamate dioxygenase ferredoxin reductase component: J114_09960.
  5-Hydroxyindoleacetaldehyde <=> 5-Hydroxyindoleacetate. 5-Hydroxyindoleacetaldehyde + NAD+ + H2O <=> 5-Hydroxyindoleacetate + H+ + NADH (R04903, EC 1.2.1.3). Catalysed by aldehyde dehydrogenase (NAD+): J114_00810, J114_01225, J114_04100.
  5-Hydroxykynurenamine <=> 4,6-Dihydroxyquinoline. 5-Hydroxykynurenamine + H2O + Oxygen <=> 4,6-Dihydroxyquinoline + Ammonia + Hydrogen peroxide + H2O (R04908, EC 1.4.3.4). Catalysed by monoamine oxidase: J114_16965.
  L-Selenocysteine <=> L-Selenocystathionine. O-Phosphorylhomoserine + L-Selenocysteine <=> L-Selenocystathionine + Orthophosphate (R04944, EC 2.5.1.48). Catalysed by cystathionine gamma-synthase: J114_05825.
  L-Selenocystathionine <=> Selenohomocysteine. L-Selenocystathionine + H2O <=> Selenohomocysteine + Ammonia + Pyruvate (R04941, EC 4.4.1.13). Catalysed by cysteine-S-conjugate beta-lyase: J114_00420, J114_12270.
  Selenohomocysteine <=> L-Selenomethionine. Selenohomocysteine + 5-Methyltetrahydropteroyltri-L-glutamate <=> L-Selenomethionine + Tetrahydropteroyltri-L-glutamate (R09365, EC 2.1.1.13, 2.1.1.14). Catalysed by 5-methyltetrahydrofolate--homocysteine methyltransferase: J114_11380; 5-methyltetrahydropteroyltriglutamate--homocysteine methyltransferase: J114_06110.
  L-Selenomethionine <=> Selenomethionyl-tRNA(Met). ATP + L-Selenomethionine + tRNA(Met) <=> AMP + Diphosphate + Selenomethionyl-tRNA(Met) (R04773, EC 6.1.1.10). Catalysed by methionyl-tRNA synthetase: J114_05425.
  L-Selenocysteine <=> L-Selenocystathionine. O-Succinyl-L-homoserine + L-Selenocysteine <=> L-Selenocystathionine + Succinate (R04946, EC 2.5.1.48). Catalysed by cystathionine gamma-synthase: J114_05825.
  trans-3-Chloroacrylic acid <=> trans-3-Chloroallyl aldehyde. trans-3-Chloroallyl aldehyde + H2O <=> trans-3-Chloroacrylic acid + 2 H+ (R05237, EC 1.2.1.3). Catalysed by aldehyde dehydrogenase (NAD+): J114_00810, J114_01225, J114_04100.
  trans-3-Chloroallyl aldehyde <=> trans-3-Chloro-2-propene-1-ol. trans-3-Chloro-2-propene-1-ol + NAD+ <=> trans-3-Chloroallyl aldehyde + NADH + H+ (R05233, EC 1.1.1.1). Catalysed by alcohol dehydrogenase: J114_08220; S-(hydroxymethyl)glutathione dehydrogenase / alcohol dehydrogenase: J114_04065; alcohol dehydrogenase, propanol-preferring: J114_09925.
  trans-3-Chloro-2-propene-1-ol <=> trans-1,3-Dichloropropene. trans-1,3-Dichloropropene + H2O <=> trans-3-Chloro-2-propene-1-ol + Hydrochloric acid (R05367, EC 3.8.1.5). Catalysed by haloalkane dehalogenase: J114_09775, J114_12280, J114_13800.
  cis-3-Chloroacrylic acid <=> cis-3-Chloroallyl aldehyde. cis-3-Chloroallyl aldehyde + H2O <=> cis-3-Chloroacrylic acid + 2 H+ (R05238, EC 1.2.1.3). Catalysed by aldehyde dehydrogenase (NAD+): J114_00810, J114_01225, J114_04100.
  cis-3-Chloroallyl aldehyde <=> cis-3-Chloro-2-propene-1-ol. cis-3-Chloro-2-propene-1-ol + NAD+ <=> cis-3-Chloroallyl aldehyde + NADH + H+ (R05234, EC 1.1.1.1). Catalysed by alcohol dehydrogenase: J114_08220; S-(hydroxymethyl)glutathione dehydrogenase / alcohol dehydrogenase: J114_04065; alcohol dehydrogenase, propanol-preferring: J114_09925.
  cis-3-Chloro-2-propene-1-ol <=> cis-1,3-Dichloropropene. cis-1,3-Dichloropropene + H2O <=> cis-3-Chloro-2-propene-1-ol + Hydrochloric acid (R05368, EC 3.8.1.5). Catalysed by haloalkane dehalogenase: J114_09775, J114_12280, J114_13800.
  Chloroacetic acid <=> Chloroacetaldehyde. Chloroacetaldehyde + NAD+ + H2O <=> Chloroacetic acid + NADH + H+ (R05286, EC 1.2.1.3). Catalysed by aldehyde dehydrogenase (NAD+): J114_00810, J114_01225, J114_04100.
  2-Chloroethanol <=> 1,2-Dichloroethane. 1,2-Dichloroethane + H2O <=> 2-Chloroethanol + Hydrochloric acid (R05284, EC 3.8.1.5). Catalysed by haloalkane dehalogenase: J114_09775, J114_12280, J114_13800.
  cis-2-Chloro-4-carboxymethylenebut-2-en-1,4-olide <=> 2-Chloromaleylacetate. cis-2-Chloro-4-carboxymethylenebut-2-en-1,4-olide + H2O <=> 2-Chloromaleylacetate (R05511, EC 3.1.1.45). Catalysed by carboxymethylenebutenolidase: J114_10990, J114_14750.
  Cobalt-precorrin 3 <=> Cobalt-precorrin 4. Cobalt-precorrin 3 + S-Adenosyl-L-methionine <=> Cobalt-precorrin 4 + S-Adenosyl-L-homocysteine (R05809, EC 2.1.1.131). Catalysed by precorrin-2 C20-methyltransferase / precorrin-3B C17-methyltransferase: J114_11060.
  4-Fluoromuconolactone <=> 2-Maleylacetate. 4-Fluoromuconolactone + H2O <=> 2-Maleylacetate + Hydrofluoric acid (R08121, EC 3.1.1.45). Catalysed by carboxymethylenebutenolidase: J114_10990, J114_14750.
  Linamarin <=> Acetone cyanohydrin. Linamarin + H2O <=> Acetone cyanohydrin + beta-D-Glucose (R10040, EC 3.2.1.21). Catalysed by beta-glucosidase: J114_01025.
  Biotin sulfoxide <=> Biotin. Biotin sulfoxide + NADPH + H+ <=> Biotin + NADP+ + H2O (R10127, EC 1.-.-.-). Catalysed by biotin/methionine sulfoxide reductase: J114_07730.
  (S)-2-Aminobutanoate <=> 2-Oxobutanoate. (S)-2-Aminobutanoate + 2-Oxoglutarate <=> 2-Oxobutanoate + L-Glutamate (R10991, EC 2.6.1.42). Catalysed by branched-chain amino acid aminotransferase: J114_11835.
  (S)-2-Aminobutanoate <=> gamma-L-Glutamyl-L-2-aminobutyrate. ATP + L-Glutamate + (S)-2-Aminobutanoate <=> ADP + Orthophosphate + gamma-L-Glutamyl-L-2-aminobutyrate (R10993, EC 6.3.2.2). Catalysed by glutamate---cysteine ligase: J114_19785.
  Triacylated phosphatidyl-myo-inositol tetramannoside <=> Triacylated phosphatidyl-myo-inositol pentamannoside. beta-D-Mannosylphosphodecaprenol + Triacylated phosphatidyl-myo-inositol tetramannoside <=> Decaprenol phosphate + Triacylated phosphatidyl-myo-inositol pentamannoside (R11997, EC 2.4.1.-). Catalysed by alpha-1,2-mannosyltransferase: pimE (J114_06265).
  Bilirubin <=> Biliverdin. Bilirubin + Oxidised coenzyme F420-(gamma-Glu)n <=> Biliverdin + Reduced coenzyme F420-(gamma-Glu)n (R12481, EC 1.3.98.-). Catalysed by F420H(2)-dependent biliverdin reductase: J114_11105.
  Daidzin <=> Daidzein. Daidzin + H2O <=> Daidzein + beta-D-Glucose (R13051, EC 3.2.1.21). Catalysed by beta-glucosidase: J114_01025.
  Acyl-[acyl-carrier protein] + Malonyl-[acyl-carrier protein] <=> 3-Oxoacyl-[acyl-carrier protein] + CO2 + Acyl-carrier protein (R02768, EC 2.3.1.179). Catalysed by 3-oxoacyl-[acyl-carrier-protein] synthase II: J114_20300.
  1,3,4,6-Tetrachloro-1,4-cyclohexadiene + H2O <=> 2,4,5-Trichloro-2,5-cyclohexadiene-1-ol + Hydrochloric acid (R05369, EC 3.8.1.5). Catalysed by haloalkane dehalogenase: J114_09775, J114_12280, J114_13800.
  2,4,5-Trichloro-2,5-cyclohexadiene-1-ol + H2O <=> 2,5-Dichloro-2,5-cyclohexadiene-1,4-diol + Hydrochloric acid (R05370, EC 3.8.1.5). Catalysed by haloalkane dehalogenase: J114_09775, J114_12280, J114_13800.

[Other genes on the map]
  J114_04060: hypothetical protein [K01822; EC 5.3.3.1]
  J114_07025: F0F1 ATP synthase subunit A [K02108]
  J114_07035: F0F1 ATP synthase subunit B [K02109]
  J114_07040: F0F1 ATP synthase subunit delta [K02109, K02113]
  J114_07030: F0F1 ATP synthase subunit C [K02110]
  J114_07045: F0F1 ATP synthase subunit alpha [K02111; EC 7.1.2.2, 7.2.2.1]
  J114_07055: F0F1 ATP synthase subunit beta [K02112; EC 7.1.2.2, 7.2.2.1]
  atpC (J114_07060): F0F1 ATP synthase subunit epsilon [K02114]
  J114_07050: F0F1 ATP synthase subunit gamma [K02115]
  J114_16270: cytochrome C oxidase polypeptide I ctaD [K02274; EC 7.1.1.9]
  J114_11785: cytochrome c oxidase subunit II [K02275; EC 7.1.1.9]
  J114_11750: cytochrome c oxidase subunit III [K02276; EC 7.1.1.9]
  J114_11600: penicillin-binding membrane protein pbpB [K03587; EC 3.4.16.4]
  J114_02090: membrane NADH dehydrogenase NDHA [K03885; EC 1.6.5.9]
  J114_09675: NADH dehydrogenase-like protein [K03885; EC 1.6.5.9]
  J114_09885: Putative NADH dehydrogenase Ndh [K03885; EC 1.6.5.9]
  J114_11755: ubiquinol-cytochrome C reductase QcrC(cytochrome C subunit) [K03889; EC 7.1.1.8]
  J114_11760: ubiquinol-cytochrome c reductase iron-sulfur subunit [K03890; EC 7.1.1.8]
  J114_11765: ubiquinol-cytochrome C reductase B subunit [K03891; EC 7.1.1.8]
  J114_00105: penicillin-binding protein pbpA [K05364]
  J114_15540: D-alanyl-D-alanine carboxypeptidase [K07258; EC 3.4.16.4]
  J114_17850: D-alanyl-D-alanine carboxypeptidase [K07258; EC 3.4.16.4]
  J114_19375: D-alanyl-D-alanine carboxypeptidase/D-alanyl-D-alanine-endopeptidase [K07259; EC 3.4.16.4, 3.4.21.-]
  J114_20250: arabinofuranosyl transferase A [K13686; EC 2.4.2.46]
  J114_20325: hypothetical protein [K13687; EC 2.4.2.-]
  J114_08735: transmembrane protein [K14340; EC 2.4.1.-]
  J114_17745: acid phosphatase [K21302; EC 3.1.3.64]
  J114_17315: linoleoyl-CoA desaturase [K22769; EC 1.14.19.-]
  J114_17320: oxidoreductase [K22770]
  J114_11780: integral membrane protein [K27109; EC 7.1.1.9]
  J114_17525: cell wall biosynthesis protein [K27775]

[Modules complete in this genome]
  Valine/isoleucine biosynthesis, pyruvate => valine / 2-oxobutanoate => isoleucine (M00019)
  Serine biosynthesis, glycerate-3P => serine (M00020)
  Cysteine biosynthesis, serine => cysteine (M00021)
  GABA (gamma-Aminobutyrate) shunt (M00027)
  Fumarate reductase, prokaryotes (M00150)
  C10-C20 isoprenoid biosynthesis, bacteria (M00364)
  C10-C20 isoprenoid biosynthesis, archaea (M00365)
  Histidine biosynthesis, PRPP => histidine (M00026)
  De novo purine biosynthesis, PRPP + glutamine => IMP (M00048)
  Adenine ribonucleotide biosynthesis, IMP => ADP,ATP (M00049)
  Guanine ribonucleotide biosynthesis, IMP => GDP,GTP (M00050)
  Pyrimidine ribonucleotide biosynthesis, UMP => UDP/UTP,CDP/CTP (M00052)
  Deoxyribonucleotide biosynthesis, ADP/GDP/CDP/UDP => dATP/dGTP/dCTP/dUTP (M00053)
  beta-Oxidation, acyl-CoA synthesis (M00086)
  Succinate dehydrogenase, prokaryotes (M00149)
  Citrate cycle, first carbon oxidation, oxaloacetate => 2-oxoglutarate (M00010)
  Citrate cycle, second carbon oxidation, 2-oxoglutarate => oxaloacetate (M00011)
  Glyoxylate cycle (M00012)
  Glycolysis, core module involving three-carbon compounds (M00002)
  Gluconeogenesis, oxaloacetate => fructose-6P (M00003)
  Pentose phosphate pathway (Pentose phosphate cycle) (M00004)
  PRPP biosynthesis, ribose-5P => PRPP (M00005)
  Pentose phosphate pathway, oxidative phase, glucose-6P => ribulose-5P (M00006)
  Glycolysis (Embden-Meyerhof pathway), glucose => pyruvate (M00001)
  NAD biosynthesis, aspartate => quinolinate => NAD (M00115)
  Pantothenate biosynthesis, valine/L-aspartate => pantothenate (M00119)
  Pentose phosphate pathway, non-oxidative phase, fructose-6P => ribose-5P (M00007)
  Citrate cycle (TCA cycle, Krebs cycle) (M00009)
  Proline biosynthesis, glutamate => proline (M00015)
  Lysine biosynthesis, succinyl-DAP pathway, aspartate => lysine (M00016)
  Methionine biosynthesis, aspartate => homoserine => methionine (M00017)
  Threonine biosynthesis, aspartate => homoserine => threonine (M00018)
  Coenzyme A biosynthesis, pantothenate => CoA (M00120)
  Cobalamin biosynthesis, cobyrinate a,c-diamide => cobalamin (M00122)
  Biotin biosynthesis, pimeloyl-ACP/CoA => biotin (M00123)
  C5 isoprenoid biosynthesis, non-mevalonate pathway (M00096)
  Acylglycerol degradation (M00098)
  Propanoyl-CoA metabolism, propanoyl-CoA => succinyl-CoA (M00741)
  Cytochrome bc1 complex respiratory unit (M00151)
  Cytochrome c oxidase, prokaryotes (M00155)
  UDP-Glc biosynthesis, Glc => UDP-Glc (M00549)
  Glycine cleavage system (M00621)
  UDP-Gal biosynthesis, Gal => UDP-Gal (M00554)
  Dissimilatory nitrate reduction, nitrate => ammonia (M00530)
  Isoleucine biosynthesis, threonine => 2-oxobutanoate => isoleucine (M00570)
  F-type ATPase, prokaryotes and chloroplasts (M00157)
  Phosphate acetyltransferase-acetate kinase pathway, acetyl-CoA => acetate (M00579)
  Leucine biosynthesis, 2-oxoisovalerate => 2-oxoisocaproate (M00432)
  Pyruvate oxidation, pyruvate => acetyl-CoA (M00307)
  beta-Oxidation (M00087)
  Phosphatidylethanolamine (PE) biosynthesis, PA => PS => PE (M00093)
  Arginine biosynthesis, ornithine => arginine (M00844)
  Siroheme biosynthesis, glutamyl-tRNA => siroheme (M00846)
  dTDP-L-Rha biosynthesis, Glc-1P => dTDP-L-Rha (M00793)
  Glycogen biosynthesis, glucose-1P => glycogen/starch (M00854)
  Lipoic acid biosynthesis, plants and bacteria, octanoyl-ACP => dihydrolipoyl-E2/H (M00881)
  Pyrimidine deoxyribonucleotide biosynthesis, UDP => dTTP (M00938)
  Proline degradation, proline => glutamate (M00970)
  Proline metabolism (M00972)
  Heme biosynthesis, bacteria, glutamyl-tRNA => coproporphyrin III => heme (M00926)
  UDP-GlcNAc biosynthesis, prokaryotes, Fru-6P => UDP-GlcNAc (M00909)
  Pyridoxal phosphate biosynthesis, R5P + glyceraldehyde-3P + glutamine => pyridoxal-P (M00916)
  UDP-MurNAc biosynthesis, Fru-6P => UDP-MurNAc (M00995)
  GDP-L-Fuc biosynthesis, GDP-Man => GDP-L-Fuc (M01016)
  Ergothioneine biosynthesis, bacteria, histidine => ergothioneine (M01062)
  Ornithine-ammonia cycle (M00978)
  Mycolic acid biosynthesis, meromycolic acid + alpha-carboxyacyl-CoA + trehalose => TMM => TDM/mAGP/GMM (M00887)
  UDP-Galf biosynthesis, UDP-Glc => UDP-Galf (M01004)
  Methylcitrate cycle (M00982)
  GDP-Man biosynthesis, Fru-6P => GDP-Man (M01000)
  GDP-D-Rha biosynthesis, GDP-Man => GDP-D-Rha (M01018)

[Related pathways]
  Glycolysis / Gluconeogenesis; Citrate cycle (TCA cycle); Pentose phosphate pathway; Pentose and glucuronate interconversions; Fructose and mannose metabolism; Galactose metabolism; Ascorbate and aldarate metabolism; Fatty acid biosynthesis; Fatty acid degradation; Steroid biosynthesis; Secondary bile acid biosynthesis; Ubiquinone and other terpenoid-quinone biosynthesis; Oxidative phosphorylation; Arginine biosynthesis; Purine metabolism; Pyrimidine metabolism; Alanine, aspartate and glutamate metabolism; Glycine, serine and threonine metabolism; Monobactam biosynthesis; Cysteine and methionine metabolism; Valine, leucine and isoleucine degradation; Valine, leucine and isoleucine biosynthesis; Lysine biosynthesis; Lysine degradation; Penicillin and cephalosporin biosynthesis; Arginine and proline metabolism; Carbapenem biosynthesis; Histidine metabolism; Tyrosine metabolism; Phenylalanine metabolism; Chlorocyclohexane and chlorobenzene degradation; Benzoate degradation; Fluorobenzoate degradation; Tryptophan metabolism; Phenylalanine, tyrosine and tryptophan biosynthesis; Novobiocin biosynthesis; beta-Alanine metabolism; Taurine and hypotaurine metabolism; Selenocompound metabolism; Cyanoamino acid metabolism; D-Amino acid metabolism; Glutathione metabolism; Starch and sucrose metabolism; Other types of O-glycan biosynthesis; Mannose type O-glycan biosynthesis; Amino sugar and nucleotide sugar metabolism; Streptomycin biosynthesis; Polyketide sugar unit biosynthesis; Acarbose and validamycin biosynthesis; Lipopolysaccharide biosynthesis; O-Antigen nucleotide sugar biosynthesis; O-Antigen repeat unit biosynthesis; Exopolysaccharide biosynthesis; Peptidoglycan biosynthesis; Teichoic acid biosynthesis; Glycerolipid metabolism; Inositol phosphate metabolism; Glycerophospholipid metabolism; Ether lipid metabolism; Lipoarabinomannan (LAM) biosynthesis; Arabinogalactan biosynthesis - Mycobacterium; alpha-Linolenic acid metabolism; Sphingolipid metabolism; Pyruvate metabolism; Dioxin degradation; Xylene degradation; Toluene degradation; Chloroalkane and chloroalkene degradation; Naphthalene degradation; Aminobenzoate degradation; Glyoxylate and dicarboxylate metabolism; Propanoate metabolism; Styrene degradation; Butanoate metabolism; C5-Branched dibasic acid metabolism; One carbon pool by folate; Methane metabolism; Thiamine metabolism; Riboflavin metabolism; Vitamin B6 metabolism; Nicotinate and nicotinamide metabolism; Pantothenate and CoA biosynthesis; Biotin metabolism; Lipoic acid metabolism; Folate biosynthesis; Porphyrin metabolism; Terpenoid backbone biosynthesis; Limonene degradation; Carotenoid biosynthesis; Pinene, camphor and geraniol degradation; Nitrogen metabolism; Sulfur metabolism; Caprolactam degradation; Degradation of flavonoids; Drug metabolism - other enzymes; Steroid degradation; Biosynthesis of various plant secondary metabolites; Biosynthesis of unsaturated fatty acids; Biosynthesis of siderophore group nonribosomal peptides
